Cardiolipin Biosynthesis CL(i-12:0/i-20:0/a-25:0/i-15:0)[rac] (PW500868)

Organism: Homo sapiens
Category: Metabolic

Summary
Cardiolipin (CL) is an important component of the inner mitochondrial membrane where it constitutes about 20% of the total lipid composition. It is essential for the optimal function of numerous enzymes that are involved in mitochondrial energy metabolism (Wikipedia). Cardiolipin biosynthesis occurs mainly in the mitochondria, but there also exists an alternative synthesis route for CDP-diacylglycerol that takes place in the endoplasmic reticulum. This second route may supplement this pathway. All membrane-localized enzymes are coloured dark green in the image. First, dihydroxyacetone phosphate (or glycerone phosphate) from glycolysis is used by the cytosolic enzyme glycerol-3-phosphate dehydrogenase [NAD(+)] to synthesize sn-glycerol 3-phosphate. Second, the mitochondrial outer membrane enzyme glycerol-3-phosphate acyltransferase esterifies an acyl-group to the sn-1 position of sn-glycerol 3-phosphate to form 1-acyl-sn-glycerol 3-phosphate (lysophosphatidic acid or LPA). Third, the enzyme 1-acyl-sn-glycerol-3-phosphate acyltransferase converts LPA into phosphatidic acid (PA or 1,2-diacyl-sn-glycerol 3-phosphate) by esterifying an acyl-group to the sn-2 position of the glycerol backbone. PA is then transferred to the inner mitochondrial membrane to continue cardiolipin synthesis. Fourth, magnesium-dependent phosphatidate cytidylyltransferase catalyzes the conversion of PA into CDP-diacylglycerol. Fifth, CDP-diacylglycerol--glycerol-3-phosphate 3-phosphatidyltransferase synthesizes phosphatidylglycerophosphate (PGP). Sixth, phosphatidylglycerophosphatase and protein-tyrosine phosphatase dephosphorylates PGP to form phosphatidylglycerol (PG). Last, cardiolipin synthase catalyzes the synthesis of cardiolipin by transferring a phosphatidyl group from a second CDP-diacylglycerol to PG. It requires a divalent metal cation cofactor.

Reactions among these elements
1. Dihydroxyacetone phosphate + NADH => Glycerol 3-phosphate + NAD; catalyst: Glycerol-3-phosphate dehydrogenase [NAD(+)], cytoplasmic (GPD1)
2. Isododecanoyl-CoA + Glycerol 3-phosphate => Coenzyme A + LysoPA(i-12:0/0:0); catalyst: Glycerol-3-phosphate acyltransferase (GPAM)
3. LysoPA(i-12:0/0:0) + Isoeicosanoyl-CoA => PA(i-12:0/i-20:0) + Coenzyme A; catalyst: 1-Acyl-sn-glycerol-3-phosphate acyltransferase epsilon (AGPAT5)
4. Cytidine triphosphate + PA(i-12:0/i-20:0) => Pyrophosphate + CDP-DG(i-12:0/i-20:0); catalyst: Phosphatidate cytidylyltransferase 2 (CDS2)
5. CDP-DG(i-12:0/i-20:0) + Glycerol 3-phosphate => PGP(i-12:0/i-20:0) + Cytidine monophosphate; catalyst: CDP-diacylglycerol--glycerol-3-phosphate 3-phosphatidyltransferase, mitochondrial (PGS1)

Proteins
Glycerol-3-phosphate dehydrogenase [NAD(+)], cytoplasmic (GPD1, P21695); 1-Acyl-sn-glycerol-3-phosphate acyltransferase epsilon (AGPAT5, Q9NUQ2); Phosphatidate cytidylyltransferase 2 (CDS2, O95674); CDP-diacylglycerol--glycerol-3-phosphate 3-phosphatidyltransferase, mitochondrial (PGS1, Q32NB8); Phosphatidylglycerophosphatase and protein-tyrosine phosphatase 1 (PTPMT1, Q8WUK0); Cardiolipin synthase (CRLS1, Q9UJA2); Glycerol-3-phosphate acyltransferase

Genes in the diagram
GPAM

Metabolites
CDP-DG(a-25:0/i-15:0); CDP-DG(i-12:0/i-20:0); Coenzyme A; Cytidine monophosphate; Cytidine triphosphate; Dihydroxyacetone phosphate; Glycerol 3-phosphate; Hydrogen Ion; Isododecanoyl-CoA; Isoeicosanoyl-CoA; LysoPA(i-12:0/0:0); NAD; NADH; PA(i-12:0/i-20:0); PG(16:0/16:0); PGP(i-12:0/i-20:0); Phosphate; Pyrophosphate; Water

References
PMID 16678169, PMID 21173190, PMID 22409430